One subsystem of GCA_040096145.1 (dienerlab/2026_strain_course), a genome-scale metabolic model of an organism or community that the file does not name: 3 reactions and 2 genes.

reaction | equation | compartment | EC | gene rule | PMID
ATP:D-fructose 6-phosphotransferase | ATP + D-Fructose => H+ + ADP + D-fructose-6-phosphate | cytosol | 2.7.1.1, 2.7.1.2 | JBBMFH010000020_1_39 or JBBMFH010000025_1_5 | -
ATP:D-fructose 6-phosphotransferase | ATP + D-Fructose => H+ + ADP + 6-O-phosphonato-beta-D-fructofuranose | cytosol | 2.7.1.1, 2.7.1.2 | JBBMFH010000020_1_39 or JBBMFH010000025_1_5 | -
ATP:D-fructose 6-phosphotransferase | ATP + FRUCTOSE => H+ + ADP + 6-O-phosphonato-beta-D-fructofuranose | cytosol | 2.7.1.1, 2.7.1.2 | JBBMFH010000020_1_39 or JBBMFH010000025_1_5 | -

Subsystem: D-sorbitol degradation I